Pathway: Polyketide sugar unit biosynthesis - Porphyrobacter sp. YT40
KEGG pathway pot00523
Organism: Porphyrobacter sp. YT40 (Prokaryotes > Bacteria > Alphaproteobacteria > Porphyrobacter)
Derived from the reference map by orthology, which does not show that the pathway is active here.
Class: Metabolism > Metabolism of terpenoids and polyketides

## dTDP-L-Rha biosynthesis, Glc-1P => dTDP-L-Rha (module M00793, complete in this genome)
1. D-Glucose 1-phosphate => dTDP-glucose. dTTP + D-Glucose 1-phosphate <=> Diphosphate + dTDP-glucose (R02328, EC 2.7.7.24). Catalysed by glucose-1-phosphate thymidylyltransferase: rfbA (E2E27_05635).
2. dTDP-glucose => dTDP-4-oxo-6-deoxy-D-glucose. dTDP-glucose <=> dTDP-4-oxo-6-deoxy-D-glucose + H2O (R06513, EC 4.2.1.46). Catalysed by dTDP-glucose 4,6-dehydratase: rfbB (E2E27_05655).
3. dTDP-4-oxo-6-deoxy-D-glucose <=> dTDP-4-dehydro-beta-L-rhamnose (R06514, EC 5.1.3.13). Catalysed by dTDP-4-dehydrorhamnose 3,5-epimerase: rfbC (E2E27_05640).
4. dTDP-4-dehydro-beta-L-rhamnose => dTDP-L-rhamnose. dTDP-L-rhamnose + NADP+ <=> dTDP-4-dehydro-beta-L-rhamnose + NADPH + H+ (R02777, EC 1.1.1.133). Catalysed by dTDP-4-dehydrorhamnose reductase: rfbD (E2E27_05650).

## Compounds on the reference map, across all species
D-Glucose 1-phosphate; dTDP-4-dehydro-beta-L-rhamnose; dTDP-glucose; dTDP-6-deoxy-beta-L-talose; dTDP-L-rhamnose; dTDP-4-amino-4,6-dideoxy-D-glucose; dTDP-D-glucuronate; dTDP-3,4-dioxo-2,6-dideoxy-D-glucose; dTDP-D-fucose; dTDP-4-dimethylamino-4,6-dideoxy-5-C-methyl-D-allose; dTDP-4-oxo-5-C-methyl-L-rhamnose; dTDP-4-amino-4,6-dideoxy-5-C-methyl-D-allose; dTDP-4-oxo-6-deoxy-D-glucose; dTDP-3-oxo-6-deoxy-D-glucose; dTDP-3-oxo-4,6-dideoxy-D-glucose; dTDP-3-amino-3,4,6-trideoxy-D-glucose; dTDP-D-desosamine; dTDP-6-deoxy-D-allose; dTDP-3-methyl-4-oxo-2,6-dideoxy-L-allose; dTDP-L-mycarose; Maltol; dTDP-L-megosamine; dTDP-L-olivose; dTDP-L-oleandrose; dTDP-4-oxo-2,6-dideoxy-D-glucose; dTDP-3-amino-3,6-dideoxy-D-glucose; dTDP-4-oxo-6-deoxy-D-allose; dTDP-4-oxo-2,6-dideoxy-L-mannose; dTDP-4-oxo-2,6-dideoxy-D-allose; dTDP-D-mycaminose; dTDP-3-amino-2,3,6-trideoxy-4-keto-D-glucose; dTDP-5-dimethyl-L-lyxose; dTDP-3-oxo-2,6-dideoxy-D-glucose; dTDP-2,6-dideoxy-D-kanosamine; dTDP-D-angolosamine; dTDP-4-oxo-2,3,6-trideoxy-D-glucose; dTDP-4-amino-2,3,4,6-tetradeoxy-D-glucose; dTDP-D-forosamine; dTDP-3-methyl-4-oxo-2,6-dideoxy-D-glucose; dTDP-3-amino-3,6-dideoxy-alpha-D-galactopyranose; dTDP-3-dimethylamino-3,6-dideoxy-alpha-D-galactopyranose; dTDP-3-dehydro-6-deoxy-alpha-D-galactopyranose; dTDP-3-acetamido-3,6-dideoxy-alpha-D-galactopyranose; dTDP-alpha-D-fucofuranose; dTDP-3-O-methyl-4-oxo-2,6-dideoxy-L-mannose; dTDP-3-N,N-dimethylamino-2,3,6-trideoxy-4-keto-D-glucose; dTDP-3-N,N-dimethylamino-4-oxo-2,3,6-trideoxy-L-allose; dTDP-4-hydroxyamino-4,6-dideoxy-alpha-D-glucose; dTDP-4-deoxy-4-thio-alpha-D-digitoxose; dTDP-3-O-methyl-beta-L-rhamnose; dTDP-4-oxo-alpha-D-xylose; dTDP-4-oxo-2-deoxy-alpha-D-pentos-2-ene; dTDP-4-oxo-2-deoxy-beta-L-xylose; dTDP-4-amino-2,4-dideoxy-beta-L-xylose; dTDP-4-methylamino-2,4-dideoxy-beta-L-xylose; dTDP-4-ethylamino-3-O-methyl-2,4-dideoxy-L-threo-pentopyranose; dTDP-3-methyl-4-oxo-alpha-D-ribopyranose; dTDP-madurosamine

## Modules complete in this genome
- dTDP-L-Rha biosynthesis, Glc-1P => dTDP-L-Rha (M00793)

## Related pathways
- Novobiocin biosynthesis; Amino sugar and nucleotide sugar metabolism; Streptomycin biosynthesis
